A KEGG organism pathway
Organism: Methanococcus maripaludis X1 (Prokaryotes > Archaea > Methanobacteriota > Methanococcus)
Derived from the reference map by orthology, which does not show that the pathway is active here.

## Reactions
* ADP-glucose => Amylose. ADP-glucose + Amylose <=> ADP + Amylose (R02421, EC 2.4.1.21). Catalysed by starch synthase: GYY_07305.
* D-Glucose 1-phosphate => UDP-glucose. UTP + D-Glucose 1-phosphate <=> Diphosphate + UDP-glucose (R00289, EC 2.7.7.9). Catalysed by UTP--glucose-1-phosphate uridylyltransferase: GYY_06275.
* Starch => D-Glucose 1-phosphate. Starch + Orthophosphate <=> Amylose + D-Glucose 1-phosphate (R02111, EC 2.4.1.1). Catalysed by glycogen phosphorylase: GYY_06930.
* D-Glucose 6-phosphate <=> D-Fructose 6-phosphate (R00771, EC 5.3.1.9). Catalysed by glucose-6-phosphate isomerase: GYY_07310.
* Starch <=> Dextrin + Maltose (R02112, EC 3.2.1.1). Catalysed by alpha-amylase: GYY_07290.
* Maltodextrin => Maltose. Maltodextrin + H2O <=> Maltose (R11262, EC 3.2.1.1). Catalysed by alpha-amylase: GYY_07290.

This pathway is Starch and sucrose metabolism - Methanococcus maripaludis X1.
KEGG pathway mmd00500
Class: Metabolism > Carbohydrate metabolism
